One carbon pool by folate in Gordonia polyisoprenivorans VH2
Subsystem of KBase model GCF_000247715.1, a genome-scale metabolic model of Gordonia polyisoprenivorans VH2. It holds 7 reactions and 11 genes.
The model file names no subsystems; reactions are grouped by the subsystem or pathway that their identifiers have in BiGG, VMH, KEGG or MetaCyc, so a group may be only a fragment of its pathway.

- NADP + 5-Methyltetrahydrofolate <-> NADPH + H+ + 5-10-Methylenetetrahydrofolate in the cytosol. 5-methyltetrahydrofolate:NADP+ oxidoreductase (EC 1.5.1.20), encoded by GPOL_RS14005.
- NADP + 5-10-Methylenetetrahydrofolate <-> NADPH + 5-10-Methenyltetrahydrofolate in the cytosol. 5,10-methylenetetrahydrofolate:NADP+ oxidoreductase (EC 1.5.1.5), encoded by GPOL_RS14405 and GPOL_RS08185.
- H2O + 5-10-Methenyltetrahydrofolate <-> H+ + 10-Formyltetrahydrofolate in the cytosol. 5,10-Methenyltetrahydrofolate 5-hydrolase(decyclizing) (EC 3.5.4.9), encoded by GPOL_RS14405 and GPOL_RS08185.
- NAD + 5-Methyltetrahydrofolate <-> NADH + H+ + 5-10-Methylenetetrahydrofolate in the cytosol. 5-methyltetrahydrofolate:NAD+ oxidoreductase (EC 1.5.1.20), encoded by GPOL_RS14005.
- ATP + 5-Formyltetrahydrofolate -> ADP + Phosphate + 5-10-Methenyltetrahydrofolate in the cytosol. 5-Formyltetrahydrofolate cyclo-ligase (ADP-forming) (EC 6.3.3.2), encoded by GPOL_RS06220.
- NADP + Tetrahydrofolate <-> NADPH + H+ + Dihydrofolate in the cytosol. 5,6,7,8-Tetrahydrofolate:NADP+ oxidoreductase (EC 1.5.1.3), encoded by GPOL_RS25735 and GPOL_RS15955 and GPOL_RS23380 and GPOL_RS10355 and GPOL_RS17175 and GPOL_RS12475 and GPOL_RS12485.
- NADP + Dihydrofolate <-> NADPH + H+ + Folate in the cytosol. Dihydrofolate:NADP+ oxidoreductase (EC 1.5.1.3), encoded by GPOL_RS25735 and GPOL_RS15955 and GPOL_RS23380 and GPOL_RS10355 and GPOL_RS17175 and GPOL_RS12475 and GPOL_RS12485.